S_sonnei (behzadk/ParaGEM): Glycerolipid metabolism
Organism: an organism or community that the file does not name
3 reactions and 4 genes.
The model file names no subsystems; reactions are grouped by the subsystem or pathway that their identifiers have in BiGG, VMH, KEGG or MetaCyc, so a group may be only a fragment of its pathway.

1. Alcohol dehydrogenase  glycerol  NADP, EC 1.1.1.72
   D-Glyceraldehyde + H+ + NADPH => Glycerol + NADP+  (cytosol)
   Genes: EFZ50017_1 or EFZ53647_1

2. Dihydroxyacetone kinase, EC 2.7.1.29
   ATP + Dihydroxyacetone => ADP + Dihydroxyacetone phosphate + H+  (cytosol)
   Genes: EFZ53009_1

3. D-Glyceraldehyde dehydrogenase, EC 1.2.1.3
   D-Glyceraldehyde + H2O + NAD+ => (R)-Glycerate + 2 H+ + NADH  (cytosol)
   Genes: EFZ53473_1